cob(II)yrinate a,c-diamide biosynthesis II (late cobalt incorporation) in an organism or community that the file does not name
Subsystem of bin_207 (David-Lee86/min-com-choc), a genome-scale metabolic model of an organism or community that the file does not name. It holds 13 reactions and 2 genes.

- S-adenosyl-L-methionine + uroporphyrinogen-III -> H+ + S-adenosyl-L-homocysteine + precorrin-1 in the cytosol. S-adenosyl-L-methionine:uroporphyrinogen-III C-methyltransferase, no gene assigned.
- S-adenosyl-L-methionine + precorrin-1 -> S-adenosyl-L-homocysteine + precorrin-2 in the cytosol. S-adenosyl-L-methionine:precorrin-1 C-methyltransferase, no gene assigned.
- S-adenosyl-L-methionine + precorrin-2 -> H+ + S-adenosyl-L-homocysteine + precorrin-3A in the cytosol. S-Adenosyl-L-methionine:precorrin-4 C20-methyltransferase, no gene assigned.
- precorrin-3A + dioxygen + NADH + H+ -> precorrin-3B + H2O + NAD+ in the cytosol. precorrin-3A,NADH:oxygen oxidoreductase (20-hydroxylating), no gene assigned.
- S-adenosyl-L-methionine + precorrin-3B -> 2 H+ + precorrin-4 + S-adenosyl-L-homocysteine in the cytosol. S-Adenosyl-L-methionine:precorrin-3B C17-methyltransferase, no gene assigned.
- S-adenosyl-L-methionine + precorrin-4 -> precorrin-5 + S-adenosyl-L-homocysteine + H+ in the cytosol. S-adenosyl-L-methionine:precorrin-4 C11 methyltransferase, no gene assigned.
- S-adenosyl-L-methionine + precorrin-5 + H2O -> 2 H+ + precorrin-6A + S-adenosyl-L-homocysteine + acetate in the cytosol. Precorrin 5 <=> Precorrin 6X, no gene assigned.
- precorrin-6A + NADPH + H+ -> precorrin-6B + NADP+ in the cytosol. precorrin-6Y:NADP+ oxidoreductase, no gene assigned.
- S-adenosyl-L-methionine + precorrin-6B + H+ -> precorrin-7 + S-adenosyl-L-homocysteine + CO2 in the cytosol. RXN-13824, no gene assigned.
- S-adenosyl-L-methionine + precorrin-7 -> precorrin-8x + S-adenosyl-L-homocysteine + 2 H+ in the cytosol. RXN-13826, no gene assigned.
- H+ + precorrin-8x -> hydrogenobyrinate in the cytosol. Precorrin 8X 11,12-methylmutase, no gene assigned.
- hydrogenobyrinate + 2 L-glutamine + 2 ATP + 2 H2O -> 2 H+ + 2 L-glutamate + hydrogenobyrinate a,c-diamide + 2 ADP + 2 phosphate in the cytosol. rxn06887, no gene assigned.
- hydrogenobyrinate a,c-diamide + Co2+ + ATP + H2O -> 3 H+ + cob(II)yrinate a,c-diamide + ADP + phosphate in the cytosol. hydrogenobyrinic-acid-a,c-diamide:cobalt cobalt-ligase (ADP-forming), encoded by (bin_207_contig10_169644_170660_-) or (bin_207_contig10_168470_169639_-).